A KEGG organism pathway
Organism: Chitinibacter mangrovi (Prokaryotes > Bacteria > Betaproteobacteria > Chitinibacter)
Derived from the reference map by orthology, which does not show that the pathway is active here.
Only part of this genome's gene assignments is listed here.

Reaction sequence 1 (genes listed for only part of it)
1. Acetyl-[acyl-carrier protein] + Malonyl-[acyl-carrier protein] => Acetoacetyl-[acp]. Acetyl-[acyl-carrier protein] + Malonyl-[acyl-carrier protein] <=> Acetoacetyl-[acp] + CO2 + Acyl-carrier protein (R04355, EC 2.3.1.179). Catalysed by 3-oxoacyl-[acyl-carrier-protein] synthase II: fabF (ABHF33_12760).
2. Acetoacetyl-[acp] => (3R)-3-Hydroxybutanoyl-[acyl-carrier protein]. (3R)-3-Hydroxybutanoyl-[acyl-carrier protein] + NADP+ <=> Acetoacetyl-[acp] + NADPH + H+ (R04533, EC 1.1.1.100). Catalysed by 3-oxoacyl-[acyl-carrier protein] reductase: fabG (ABHF33_04125).
3. (3R)-3-Hydroxybutanoyl-[acyl-carrier protein] => But-2-enoyl-[acyl-carrier protein]. (3R)-3-Hydroxybutanoyl-[acyl-carrier protein] <=> But-2-enoyl-[acyl-carrier protein] + H2O (R04428, EC 4.2.1.59). Catalysed by 3-hydroxyacyl-[acyl-carrier-protein] dehydratase: fabZ (ABHF33_00640).
4. But-2-enoyl-[acyl-carrier protein] => Butyryl-[acp]. Reaction R04429 or R04430.
5. Butyryl-[acp] + Malonyl-[acyl-carrier protein] => 3-Oxohexanoyl-[acp]. Butyryl-[acp] + Malonyl-[acyl-carrier protein] <=> 3-Oxohexanoyl-[acp] + CO2 + Acyl-carrier protein (R04952, EC 2.3.1.179). Catalysed by 3-oxoacyl-[acyl-carrier-protein] synthase II: fabF.
6. 3-Oxohexanoyl-[acp] => (3R)-3-Hydroxyhexanoyl-[acyl-carrier protein]. (3R)-3-Hydroxyhexanoyl-[acyl-carrier protein] + NADP+ <=> 3-Oxohexanoyl-[acp] + NADPH + H+ (R04953, EC 1.1.1.100). Catalysed by 3-oxoacyl-[acyl-carrier protein] reductase: fabG.
7. (3R)-3-Hydroxyhexanoyl-[acyl-carrier protein] => trans-Hex-2-enoyl-[acp]. (3R)-3-Hydroxyhexanoyl-[acyl-carrier protein] <=> trans-Hex-2-enoyl-[acp] + H2O (R04954, EC 4.2.1.59). Catalysed by 3-hydroxyacyl-[acyl-carrier-protein] dehydratase: fabZ.
8. trans-Hex-2-enoyl-[acp] => Hexanoyl-[acp]. Reaction R04955 or R04956.
9. Hexanoyl-[acp] + Malonyl-[acyl-carrier protein] => 3-Oxooctanoyl-[acp]. Hexanoyl-[acp] + Malonyl-[acyl-carrier protein] <=> 3-Oxooctanoyl-[acp] + CO2 + Acyl-carrier protein (R04957, EC 2.3.1.179). Catalysed by 3-oxoacyl-[acyl-carrier-protein] synthase II: fabF.
10. 3-Oxooctanoyl-[acp] => (3R)-3-Hydroxyoctanoyl-[acyl-carrier protein]. (3R)-3-Hydroxyoctanoyl-[acyl-carrier protein] + NADP+ <=> 3-Oxooctanoyl-[acp] + NADPH + H+ (R04536, EC 1.1.1.100). Catalysed by 3-oxoacyl-[acyl-carrier protein] reductase: fabG.
11. (3R)-3-Hydroxyoctanoyl-[acyl-carrier protein] => trans-Oct-2-enoyl-[acp]. (3R)-3-Hydroxyoctanoyl-[acyl-carrier protein] <=> trans-Oct-2-enoyl-[acp] + H2O (R04537, EC 4.2.1.59). Catalysed by 3-hydroxyacyl-[acyl-carrier-protein] dehydratase: fabZ.
12. trans-Oct-2-enoyl-[acp] => Octanoyl-[acp]. Reaction R04958 or R04959.
13. Octanoyl-[acp] + Malonyl-[acyl-carrier protein] => 3-Oxodecanoyl-[acp]. Octanoyl-[acp] + Malonyl-[acyl-carrier protein] <=> 3-Oxodecanoyl-[acp] + CO2 + Acyl-carrier protein (R04960, EC 2.3.1.179). Catalysed by 3-oxoacyl-[acyl-carrier-protein] synthase II: fabF.
14. 3-Oxodecanoyl-[acp] => (3R)-3-Hydroxydecanoyl-[acyl-carrier protein]. (3R)-3-Hydroxydecanoyl-[acyl-carrier protein] + NADP+ <=> 3-Oxodecanoyl-[acp] + NADPH (R04534, EC 1.1.1.100). Catalysed by 3-oxoacyl-[acyl-carrier protein] reductase: fabG.
15. (3R)-3-Hydroxydecanoyl-[acyl-carrier protein] => trans-Dec-2-enoyl-[acp]. (3R)-3-Hydroxydecanoyl-[acyl-carrier protein] <=> trans-Dec-2-enoyl-[acp] + H2O (R04535, EC 4.2.1.59). Catalysed by 3-hydroxyacyl-[acyl-carrier-protein] dehydratase: fabZ.
16. trans-Dec-2-enoyl-[acp] => Decanoyl-[acp]. Reaction R04961 or R04962.
17. Decanoyl-[acp] + Malonyl-[acyl-carrier protein] => 3-Oxododecanoyl-[acp]. Decanoyl-[acp] + Malonyl-[acyl-carrier protein] <=> 3-Oxododecanoyl-[acp] + CO2 + Acyl-carrier protein (R04963, EC 2.3.1.179). Catalysed by 3-oxoacyl-[acyl-carrier-protein] synthase II: fabF.
18. 3-Oxododecanoyl-[acp] => (3R)-3-Hydroxydodecanoyl-[acyl-carrier protein]. (3R)-3-Hydroxydodecanoyl-[acyl-carrier protein] + NADP+ <=> 3-Oxododecanoyl-[acp] + NADPH + H+ (R04964, EC 1.1.1.100). Catalysed by 3-oxoacyl-[acyl-carrier protein] reductase: fabG.
19. (3R)-3-Hydroxydodecanoyl-[acyl-carrier protein] => trans-Dodec-2-enoyl-[acp]. (3R)-3-Hydroxydodecanoyl-[acyl-carrier protein] <=> trans-Dodec-2-enoyl-[acp] + H2O (R04965, EC 4.2.1.59). Catalysed by 3-hydroxyacyl-[acyl-carrier-protein] dehydratase: fabZ.
20. trans-Dodec-2-enoyl-[acp] => Dodecanoyl-[acyl-carrier protein]. Reaction R04724 or R04725.
21. Dodecanoyl-[acyl-carrier protein] + Malonyl-[acyl-carrier protein] => 3-Oxotetradecanoyl-[acp]. Dodecanoyl-[acyl-carrier protein] + Malonyl-[acyl-carrier protein] <=> 3-Oxotetradecanoyl-[acp] + CO2 + Acyl-carrier protein (R04726, EC 2.3.1.179). Catalysed by 3-oxoacyl-[acyl-carrier-protein] synthase II: fabF.
22. 3-Oxotetradecanoyl-[acp] => (3R)-3-Hydroxytetradecanoyl-[acyl-carrier protein]. (3R)-3-Hydroxytetradecanoyl-[acyl-carrier protein] + NADP+ <=> 3-Oxotetradecanoyl-[acp] + NADPH + H+ (R04566, EC 1.1.1.100). Catalysed by 3-oxoacyl-[acyl-carrier protein] reductase: fabG.
23. (3R)-3-Hydroxytetradecanoyl-[acyl-carrier protein] => trans-Tetradec-2-enoyl-[acp]. (3R)-3-Hydroxytetradecanoyl-[acyl-carrier protein] <=> trans-Tetradec-2-enoyl-[acp] + H2O (R04568, EC 4.2.1.59). Catalysed by 3-hydroxyacyl-[acyl-carrier-protein] dehydratase: fabZ.
24. trans-Tetradec-2-enoyl-[acp] => Tetradecanoyl-[acp]. Reaction R04966 or R04967.
25. Tetradecanoyl-[acp] + Malonyl-[acyl-carrier protein] => 3-Oxohexadecanoyl-[acp]. Tetradecanoyl-[acp] + Malonyl-[acyl-carrier protein] <=> 3-Oxohexadecanoyl-[acp] + CO2 + Acyl-carrier protein (R04968, EC 2.3.1.179). Catalysed by 3-oxoacyl-[acyl-carrier-protein] synthase II: fabF.
26. 3-Oxohexadecanoyl-[acp] => (3R)-3-Hydroxypalmitoyl-[acyl-carrier protein]. (3R)-3-Hydroxypalmitoyl-[acyl-carrier protein] + NADP+ <=> 3-Oxohexadecanoyl-[acp] + NADPH + H+ (R04543, EC 1.1.1.100). Catalysed by 3-oxoacyl-[acyl-carrier protein] reductase: fabG.
27. (3R)-3-Hydroxypalmitoyl-[acyl-carrier protein] => trans-Hexadec-2-enoyl-[acp]. (3R)-3-Hydroxypalmitoyl-[acyl-carrier protein] <=> trans-Hexadec-2-enoyl-[acp] + H2O (R04544, EC 4.2.1.59). Catalysed by 3-hydroxyacyl-[acyl-carrier-protein] dehydratase: fabZ.
28. trans-Hexadec-2-enoyl-[acp] => Hexadecanoyl-[acp]. Reaction R04969 or R04970.

Further reactions
Acetyl-CoA => Malonyl-CoA. ATP + Acetyl-CoA + HCO3- <=> ADP + Orthophosphate + Malonyl-CoA (R00742, EC 6.4.1.2). Catalysed by acetyl-CoA carboxylase, biotin carboxylase subunit: accC (ABHF33_13650); acetyl-CoA carboxylase carboxyl transferase subunit beta: accD (ABHF33_16405); acetyl-CoA carboxylase biotin carboxyl carrier protein: accB (ABHF33_13655).
Malonyl-CoA => Malonyl-[acyl-carrier protein]. Malonyl-CoA + Acyl-carrier protein <=> CoA + Malonyl-[acyl-carrier protein] (R01626, EC 2.3.1.39). Catalysed by [acyl-carrier-protein] S-malonyltransferase: fabD (ABHF33_12745).
Hexadecanoic acid => Palmitoyl-CoA. ATP + Hexadecanoic acid + CoA <=> AMP + Palmitoyl-CoA + Diphosphate (R01280, EC 6.2.1.3). Catalysed by long-chain-fatty-acid---CoA ligase: ABHF33_16290.
Hexadecanoyl-[acp] => 3-Oxostearoyl-[acp]. Hexadecanoyl-[acp] + Malonyl-[acyl-carrier protein] <=> 3-Oxostearoyl-[acp] + Acyl-carrier protein + CO2 (R07762, EC 2.3.1.179). Catalysed by 3-oxoacyl-[acyl-carrier-protein] synthase II: fabF.
3-Oxostearoyl-[acp] => (3R)-3-Hydroxyoctadecanoyl-[acyl-carrier protein]. 3-Oxostearoyl-[acp] + NADPH + H+ <=> (3R)-3-Hydroxyoctadecanoyl-[acyl-carrier protein] + NADP+ (R07763, EC 1.1.1.100). Catalysed by 3-oxoacyl-[acyl-carrier protein] reductase: fabG.
(3R)-3-Hydroxyoctadecanoyl-[acyl-carrier protein] => (2E)-Octadecenoyl-[acp]. (3R)-3-Hydroxyoctadecanoyl-[acyl-carrier protein] <=> (2E)-Octadecenoyl-[acp] + H2O (R07764, EC 2.3.1.-, 4.2.1.-). Catalysed by 3-hydroxyacyl-[acyl-carrier-protein] dehydratase: fabZ.

This pathway is Fatty acid metabolism - Chitinibacter mangrovi.
KEGG pathway cmav01212
Class: Pathway map

Modules complete in this genome
beta-Oxidation, acyl-CoA synthesis (M00086)
Fatty acid biosynthesis, elongation (M00083)
